Fatty acid biosynthesis in Saccharomyces cerevisiae S288C
Subsystem of Model Exported from COBRA Toolbox (hongzhonglu/yeast_GEM_multi_omics_analysis), a genome-scale metabolic model of Saccharomyces cerevisiae S288C. It holds 20 reactions and 8 genes.

1. acetyl-CoA carboxylase, reaction (r_0109)
   acetyl-CoA + ATP + bicarbonate → ADP + H+ + malonyl-CoA + phosphate  (cytoplasm)
   Genes: BPL1 [YDL141W] and ACC1 [YNR016C]

2. fatty-acyl-CoA synthase (n-C16:0CoA) (r_2140)
   acetyl-CoA + 21 H+ + 7 malonyl-CoA + 14 NADPH → 7 CO2 + 7 CoA + 7 H2O + 14 NADP(+) + palmitoyl-CoA  (cytoplasm)
   Genes: FAS1 [YKL182W] and FAS2 [YPL231W]

3. fatty-acyl-CoA synthase (n-C18:0CoA) (r_2141)
   acetyl-CoA + 24 H+ + 8 malonyl-CoA + 16 NADPH → 8 CO2 + 8 CoA + 8 H2O + 16 NADP(+) + stearoyl-CoA  (cytoplasm)
   Genes: FAS1 [YKL182W] and FAS2 [YPL231W]

4. fatty-acid--CoA ligase (dodecanoate), ER membrane (r_2194)
   CoA + ATP + laurate ⇌ lauroyl-CoA + AMP + diphosphate  (cytoplasm)
   Genes: FAA1 [YOR317W]

5. fatty-acid--CoA ligase (tetradecanoate), ER membrane (r_2195)
   CoA + ATP + myristate ⇌ myristoyl-CoA + AMP + diphosphate  (cytoplasm)
   Genes: FAA4 [YMR246W] or FAA1 [YOR317W]

6. fatty-acid--CoA ligase (hexadecanoate), ER membrane (r_2196)
   CoA + ATP + palmitate ⇌ palmitoyl-CoA + AMP + diphosphate  (cytoplasm)
   Genes: FAA4 [YMR246W] or FAA1 [YOR317W]

7. fatty-acid--CoA ligase (hexadecenoate), ER membrane (r_2197)
   CoA + ATP + palmitoleate ⇌ palmitoleoyl-CoA(4-) + AMP + diphosphate  (cytoplasm)
   Genes: FAA4 [YMR246W] or FAA1 [YOR317W]

8. fatty-acid--CoA ligase (octadecanoate), ER membrane (r_2198)
   CoA + ATP + stearate ⇌ stearoyl-CoA + AMP + diphosphate  (cytoplasm)
   Genes: FAA4 [YMR246W] or FAA1 [YOR317W]

9. fatty-acid--CoA ligase (octadecenoate), ER membrane (r_2199)
   CoA + ATP + oleate ⇌ oleoyl-CoA + AMP + diphosphate  (cytoplasm)
   Genes: FAA4 [YMR246W] or FAA1 [YOR317W]

10. fatty-acid--CoA ligase (dodecanoate), lipid particle (r_2200)
   CoA + ATP + laurate ⇌ diphosphate + AMP + lauroyl-CoA  (cytoplasm)
   Genes: FAA1 [YOR317W]

11. fatty-acid--CoA ligase (tetradecanoate), lipid particle (r_2201)
   CoA + ATP + myristate ⇌ diphosphate + AMP + myristoyl-CoA  (cytoplasm)
   Genes: FAA4 [YMR246W] or FAA1 [YOR317W]

12. fatty-acid--CoA ligase (hexadecanoate), lipid particle (r_2202)
   CoA + ATP + palmitate ⇌ diphosphate + AMP + palmitoyl-CoA  (cytoplasm)
   Genes: FAA4 [YMR246W] or FAA1 [YOR317W]

13. fatty-acid--CoA ligase (hexadecenoate), lipid particle (r_2203)
   CoA + ATP + palmitoleate ⇌ diphosphate + AMP + palmitoleoyl-CoA(4-)  (cytoplasm)
   Genes: FAA4 [YMR246W] or FAA1 [YOR317W]

14. fatty-acid--CoA ligase (octadecanoate), lipid particle (r_2204)
   CoA + ATP + stearate ⇌ diphosphate + AMP + stearoyl-CoA  (cytoplasm)
   Genes: FAA4 [YMR246W] or FAA1 [YOR317W]

15. fatty-acid--CoA ligase (octadecenoate), lipid particle (r_2205)
   CoA + ATP + oleate ⇌ diphosphate + AMP + oleoyl-CoA  (cytoplasm)
   Genes: FAA4 [YMR246W] or FAA1 [YOR317W]

16. fatty-acid--CoA ligase (arachidate), cell envelope (r_2209)
   ATP + CoA + arachidate ⇌ AMP + diphosphate + icosanoyl-CoA  (cytoplasm)
   Genes: FAA3 [YIL009W]

17. fatty-acid--CoA ligase (behenate), cell envelope (r_2210)
   ATP + CoA + behenate ⇌ AMP + diphosphate + docosanoyl-CoA  (cytoplasm)
   Genes: FAA3 [YIL009W]

18. fatty-acid--CoA ligase (lignoceric acid), cell envelope (r_2211)
   ATP + CoA + lignoceric acid ⇌ AMP + diphosphate + tetracosanoyl-CoA  (cytoplasm)
   Genes: FAA3 [YIL009W]

19. fatty-acid--CoA ligase (cerotic acid), cell envelope (r_2212)
   ATP + CoA + cerotic acid ⇌ AMP + diphosphate + hexacosanoyl-CoA  (cytoplasm)
   Genes: FAA3 [YIL009W]

20. long-chain-fatty-acid---CoA ligase (r_4584)
   ATP + CoA + (9Z,12Z)-octadecadienoate → AMP + diphosphate + trans-2,cis-9-octadecadienoyl-CoA  (cytoplasm)
   Genes: FAA1 [YOR317W] or FAA2 [YER015W] or FAA4 [YMR246W] or FAA3 [YIL009W]
   Note: metabolites observed in metabolomics data (PR #156)

Genes: BPL1, ACC1, FAS1, FAS2, FAA1, FAA4, FAA3, FAA2